Riboflavin metabolism in Streptococcus agalactiae SA20-06
Subsystem of Path2Models BMID000000142572, a genome-scale metabolic model of Streptococcus agalactiae SA20-06. It holds 9 reactions and 5 genes.
The model assigns no subsystems; reactions are grouped by the KEGG pathway of their KEGG reaction, so a group may be only a fragment of its pathway. Arrows are two-way because the pipeline did not curate directions.

1. ATP:FMN adenylyltransferase (MNXR55426_i), EC 2.7.7.2
   H(+) + ATP + flavin mononucleotide <-> diphosphate(3-) + FAD  (intracellular)
   Genes: SaSA20_0842
   KEGG R00161

2. GTP 7,8-8,9-dihydrolase (diphosphate-forming) (MNXR2835_i), EC 3.5.4.25
   3 H2O + GTP <-> 2 H(+) + diphosphate(3-) + formate + 2,5-diamino-4-hydroxy-6-(5-phosphonatoribosylamino)pyrimidine(3-)  (intracellular)
   Genes: SaSA20_0624
   KEGG R00425

3. 2,5-Diamino-6-hydroxy-4-(5-phosphoribosylamino)-pyrimidine 2-aminohydrolase (MNXR1583_i), EC 3.5.4.26
   H(+) + H2O + 2,5-diamino-4-hydroxy-6-(5-phosphonatoribosylamino)pyrimidine(3-) <-> NH4(+) + 5-amino-6-(5-phospho-D-ribosylamino)uracil  (intracellular)
   Genes: SaSA20_0622
   KEGG R03459

4. 5-amino-6-(5-phosphoribitylamino)uracil:NADP+ 1'-oxidoreductase (MNXR745_i), EC 1.1.1.193
   H(+) + 5-amino-6-(5-phospho-D-ribosylamino)uracil + NADPH <-> 5-amino-6-(5-phospho-D-ribitylamino)uracil + NADP(+)  (intracellular)
   Genes: SaSA20_0622
   KEGG R03458

5. D-ribulose 5-phosphate formate-lyase (L-3,4-dihydroxybutan-2-one 4-phosphate-forming) (MNXR55201_i), EC 4.1.99.12
   H(+) + 1-deoxy-L-glycero-tetrulose 4-phosphate + formate <-> D-ribulose 5-phosphate(2-)  (intracellular)
   Genes: SaSA20_0624
   KEGG R07281

6. ATP:riboflavin 5'-phosphotransferase (MNXR55877_i), EC 2.7.1.26
   H(+) + flavin mononucleotide + ADP <-> riboflavin + ATP  (intracellular)
   Genes: SaSA20_0842
   KEGG R00549

7. 6,7-Dimethyl-8-(1-D-ribityl)lumazine:6,7-dimethyl-8-(1-D-ribityl)lumazine 2,3-butanediyltransferase (MNXR4584_i), EC 2.5.1.9
   H(+) + riboflavin + 5-amino-6-(D-ribitylamino)uracil <-> H(+) + 2 6,7-dimethyl-8-(1-D-ribityl)lumazine  (intracellular)
   Genes: SaSA20_0623
   KEGG R00066

8. 5-amino-6-(D-ribitylamino)uracil butanedionetransferase (MNXR55878_i), EC 2.5.1.78, 2.5.1.9
   H(+) + 6,7-dimethyl-8-(1-D-ribityl)lumazine + 2 H2O + phosphate <-> H(+) + 1-deoxy-L-glycero-tetrulose 4-phosphate + 5-amino-6-(D-ribitylamino)uracil  (intracellular)
   Genes: SaSA20_0625
   KEGG R04457

9. CTP:riboflavin 5'-phosphotransferase (MNXR57281_i), EC 2.7.1.161
   H(+) + CDP + flavin mononucleotide <-> riboflavin + CTP(3-)  (intracellular)
   Genes: SaSA20_0842
   KEGG R08574